A KEGG organism pathway
Organism: Gluconobacter oxydans DSM 3504 (Prokaryotes > Bacteria > Alphaproteobacteria > Gluconobacter)
Projected from a reference pathway through KEGG orthologs, so not all of it need apply to this organism.

[Reactions]
  2-Phosphoglycolate => Glycolate. 2-Phosphoglycolate + H2O <=> Glycolate + Orthophosphate (R01334, EC 3.1.3.18). Catalysed by phosphoglycolate phosphatase: GLS_c06720.
  Hydrogen peroxide => Oxygen. 2 Hydrogen peroxide <=> Oxygen + 2 H2O (R00009, EC 1.11.1.6). Catalysed by catalase: katE (GLS_c12070).
  Glycine => L-Serine. 5,10-Methylenetetrahydrofolate + Glycine + H2O <=> Tetrahydrofolate + L-Serine (R00945, EC 2.1.2.1). Catalysed by glycine hydroxymethyltransferase: glyA (GLS_c24530).
  Hydroxypyruvate => D-Glycerate. D-Glycerate + NAD+ <=> Hydroxypyruvate + NADH + H+ (R01388, EC 1.1.1.81). Catalysed by glyoxylate/hydroxypyruvate reductase: ghrA (GLS_c13860).
  Hydroxypyruvate => D-Glycerate. D-Glycerate + NADP+ <=> Hydroxypyruvate + NADPH + H+ (R01392, EC 1.1.1.79, 1.1.1.81). Catalysed by glyoxylate/hydroxypyruvate reductase: ghrA.
  Glycine => Ammonia. Glycine + Tetrahydrofolate + NAD+ <=> 5,10-Methylenetetrahydrofolate + Ammonia + CO2 + NADH + H+ (R01221, EC 1.4.1.27). Catalysed by glycine cleavage system P protein (glycine dehydrogenase): gcvP (GLS_c11660); dihydrolipoyl dehydrogenase: lpd (GLS_c24360); glycine cleavage system T protein (aminomethyltransferase): gcvT (GLS_c11640); glycine cleavage system H protein: GLS_c11650.
  Acetyl-CoA + Oxaloacetate <=> Citrate. Citrate + CoA <=> Acetyl-CoA + H2O + Oxaloacetate (R00351, EC 2.3.3.1). Catalysed by citrate synthase: aarA (GLS_c21120).
  Citrate <=> cis-Aconitate. Citrate <=> cis-Aconitate + H2O (R01325, EC 4.2.1.3). Catalysed by aconitate hydratase: acn (GLS_c14690).
  cis-Aconitate <=> Isocitrate. Isocitrate <=> cis-Aconitate + H2O (R01900, EC 4.2.1.3). Catalysed by aconitate hydratase: acn.
  Glycolaldehyde <=> Glycolate. Glycolaldehyde + NAD+ + H2O <=> Glycolate + NADH + H+ (R01333, EC 1.2.1.21). Catalysed by lactaldehyde dehydrogenase / glycolaldehyde dehydrogenase: aldA (GLS_c18290).
  Glycolate <=> Glyoxylate. Glycolate + NADP+ <=> Glyoxylate + NADPH + H+ (R00465, EC 1.1.1.79). Catalysed by glyoxylate/hydroxypyruvate reductase: ghrA.
  L-Glutamate => L-Glutamine. ATP + L-Glutamate + Ammonia <=> ADP + Orthophosphate + L-Glutamine (R00253, EC 6.3.1.2). Catalysed by glutamine synthetase: glnA (GLS_c11700).
  D-Glycerate => 2-Phospho-D-glycerate. D-Glycerate + ATP <=> 2-Phospho-D-glycerate + ADP (R08572, EC 2.7.1.165). Catalysed by glycerate 2-kinase: ttuD (GLS_c22710).
  Acetate => Acetyl-CoA. ATP + Acetate + CoA <=> AMP + Diphosphate + Acetyl-CoA (R00235, EC 6.2.1.1). Catalysed by acetyl-CoA synthetase: acsA (GLS_c04320).
  4-Hydroxy-2-oxoglutarate <=> Pyruvate + Glyoxylate (R00470, EC 4.1.3.42). Catalysed by 2-dehydro-3-deoxyphosphogluconate aldolase / (4S)-4-hydroxy-2-oxoglutarate aldolase: GLS_c04480.
  N-Formylderivatives => Formate. N-Formyl-L-glutamate + H2O <=> Formate + L-Glutamate (R00525, EC 3.5.1.68). Catalysed by N-formylglutamate deformylase: GLS_c12560.
  N-Formylderivatives => Formate. 10-Formyltetrahydrofolate + H2O <=> Formate + Tetrahydrofolate (R00944, EC 3.5.1.10). Catalysed by formyltetrahydrofolate deformylase: purU (GLS_c21840).

[Compounds on the reference map, across all species]
Oxygen; CO2; Ammonia; Pyruvate; Acetyl-CoA; L-Glutamate; 2-Oxoglutarate; Hydrogen peroxide; Acetate; Oxaloacetate; Glycine; Succinate; Glyoxylate; Formate; L-Glutamine; L-Serine; Succinyl-CoA; Propanoyl-CoA; Glycerone phosphate; Butanoyl-CoA; (S)-Malate; Citrate; Glycolate; Hydroxypyruvate; 3-Phospho-D-glycerate; Oxalate; D-Glycerate; Glycolaldehyde; Isocitrate; Oxalyl-CoA; Acetoacetyl-CoA; cis-Aconitate; meso-Tartaric acid; 2-Phospho-D-glycerate; (S)-Methylmalonyl-CoA; Formyl-CoA; Crotonoyl-CoA; Pentanoyl-CoA; (R,R)-Tartaric acid; Dihydroxyfumarate; 2-Phosphoglycolate; 4-Hydroxy-2-oxoglutarate; 2-Hydroxy-3-oxopropanoate; D-Ribulose 1,5-bisphosphate; (R)-Methylmalonyl-CoA; Ethylene glycol; Mesaconate; 3-Ethylmalate; 3-Oxalomalate; 3-Propylmalate; Formyl phosphate; 2-Hydroxy-3-oxoadipate; 2-Hydroxy-3-oxosuccinate; trans-2,3-Epoxysuccinate; (R)-3-Hydroxybutanoyl-CoA; L-threo-3-Methylaspartate; L-Malyl-CoA; L-erythro-3-Methylmalyl-CoA; 2-Methylfumaryl-CoA; N-Formylderivatives; (2S)-Ethylmalonyl-CoA; (2S)-Methylsuccinyl-CoA; (2R)-Ethylmalonyl-CoA; D-Ribulose 1-phosphate

Name of this pathway: Glyoxylate and dicarboxylate metabolism - Gluconobacter oxydans DSM 3504
KEGG pathway goy00630
Class: Metabolism > Carbohydrate metabolism

[Modules complete in this genome]
  Glycine cleavage system (M00621)

[Related pathways]
  Glycolysis / Gluconeogenesis; Citrate cycle (TCA cycle); Pentose phosphate pathway; Ascorbate and aldarate metabolism; Fatty acid degradation; Purine metabolism; Alanine, aspartate and glutamate metabolism; Glycine, serine and threonine metabolism; Pyruvate metabolism; Carbon fixation by Calvin cycle; Vitamin B6 metabolism; Nitrogen metabolism
